# Cardiolipin Biosynthesis CL(20:2(11Z,14Z)/18:0/14:0/20:5(5Z,8Z,11Z,14Z,17Z)) (PW239907)

Organism: Homo sapiens
Category: Metabolic

## Description
Cardiolipin (CL) is an important component of the inner mitochondrial membrane where it constitutes about 20% of the total lipid composition. It is essential for the optimal function of numerous enzymes that are involved in mitochondrial energy metabolism (Wikipedia). Cardiolipin biosynthesis occurs mainly in the mitochondria, but there also exists an alternative synthesis route for CDP-diacylglycerol that takes place in the endoplasmic reticulum. This second route may supplement this pathway. All membrane-localized enzymes are coloured dark green in the image. First, dihydroxyacetone phosphate (or glycerone phosphate) from glycolysis is used by the cytosolic enzyme glycerol-3-phosphate dehydrogenase [NAD(+)] to synthesize sn-glycerol 3-phosphate. Second, the mitochondrial outer membrane enzyme glycerol-3-phosphate acyltransferase esterifies an acyl-group to the sn-1 position of sn-glycerol 3-phosphate to form 1-acyl-sn-glycerol 3-phosphate (lysophosphatidic acid or LPA). Third, the enzyme 1-acyl-sn-glycerol-3-phosphate acyltransferase converts LPA into phosphatidic acid (PA or 1,2-diacyl-sn-glycerol 3-phosphate) by esterifying an acyl-group to the sn-2 position of the glycerol backbone. PA is then transferred to the inner mitochondrial membrane to continue cardiolipin synthesis. Fourth, magnesium-dependent phosphatidate cytidylyltransferase catalyzes the conversion of PA into CDP-diacylglycerol. Fifth, CDP-diacylglycerol--glycerol-3-phosphate 3-phosphatidyltransferase synthesizes phosphatidylglycerophosphate (PGP). Sixth, phosphatidylglycerophosphatase and protein-tyrosine phosphatase dephosphorylates PGP to form phosphatidylglycerol (PG). Last, cardiolipin synthase catalyzes the synthesis of cardiolipin by transferring a phosphatidyl group from a second CDP-diacylglycerol to PG. It requires a divalent metal cation cofactor.

## Proteins
Glycerol-3-phosphate dehydrogenase [NAD(+)], cytoplasmic (GPD1, P21695); 1-Acyl-sn-glycerol-3-phosphate acyltransferase epsilon (AGPAT5, Q9NUQ2); Phosphatidate cytidylyltransferase 2 (CDS2, O95674); CDP-diacylglycerol--glycerol-3-phosphate 3-phosphatidyltransferase, mitochondrial (PGS1, Q32NB8); Phosphatidylglycerophosphatase and protein-tyrosine phosphatase 1 (PTPMT1, Q8WUK0); Cardiolipin synthase (CRLS1, Q9UJA2); Glycerol-3-phosphate acyltransferase

## Genes in the diagram
GPAM

## Metabolites
CDP-DG(14:0/20:5(5Z,8Z,11Z,14Z,17Z)); Coenzyme A; Cytidine monophosphate; Cytidine triphosphate; Dihydroxyacetone phosphate; Eicosadienoyl-CoA; Glycerol 3-phosphate; Hydrogen Ion; LysoPA(20:2(11Z,14Z)/0:0); NAD; NADH; PA(20:2(11Z,14Z)/18:0); PG(16:0/16:0); Phosphate; Pyrophosphate; Stearoyl-CoA; Water

## Reactions among these elements
1. Dihydroxyacetone phosphate + NADH => Glycerol 3-phosphate + NAD; catalysed by Glycerol-3-phosphate dehydrogenase [NAD(+)], cytoplasmic (GPD1)
2. Eicosadienoyl-CoA + Glycerol 3-phosphate => Coenzyme A + LysoPA(20:2(11Z,14Z)/0:0); catalysed by Glycerol-3-phosphate acyltransferase (GPAM)

## References
PMID 16678169, PMID 21173190, PMID 22409430, PMID 16460752